Ubiquinone and other terpenoid-quinone biosynthesis in Escherichia coli K-12
Subsystem of Escherichia_coli_K12_SEED_model (yw595/SEED), a genome-scale metabolic model of Escherichia coli K-12. It holds 8 reactions and 8 genes.
The model file names no subsystems; reactions are grouped by the subsystem or pathway that their identifiers have in BiGG, VMH, KEGG or MetaCyc, so a group may be only a fragment of its pathway.

1. O-succinylbenzoate-CoA synthase (rxn02832), EC 4.2.1.-
   SHCHC -> H2O + Succinylbenzoate  (cytosol)
   Genes: peg.2235

2. O-Succinylbenzoate:CoA ligase (AMP-forming) (rxn02831), EC 6.2.1.26
   ATP + CoA + H+ + Succinylbenzoate -> PPi + AMP + Succinylbenzoyl-CoA  (cytosol)
   Genes: peg.2234

3. Chorismate hydroxymutase (rxn01258), EC 5.4.4.2
   Chorismate -> Isochorismate  (cytosol)
   Genes: peg.2239orpeg.593

4. chorismate pyruvate-lyase (4-hydroxybenzoate-forming) (rxn00966), EC 4.1.3.40
   Chorismate -> Pyruvate + 4-Hydroxybenzoate  (cytosol)
   Genes: peg.3949

5. Hydroxybenzoate octaprenyltransferase (rxn03893), EC 2.5.1.-
   4-Hydroxybenzoate + Farnesylfarnesylgeraniol -> PPi + 3-Octaprenyl-4-hydroxybenzoate  (cytosol)
   Genes: peg.3950

6. Octaprenyl-hydroxybenzoate decarboxylase (rxn03393), EC 4.1.1.-
   H+ + 3-Octaprenyl-4-hydroxybenzoate -> CO2 + 2-Octaprenylphenol  (cytosol)
   Genes: peg.3769orpeg.2285

7. 2-octaprenyl-6-hydroxyphenol methylase (rxn03395), EC 2.1.1.64
   S-Adenosyl-L-methionine + 2-Octaprenyl-6-hydroxyphenol -> S-Adenosyl-homocysteine + H+ + 2-Octaprenyl-6-methoxyphenol  (cytosol)
   Genes: peg.2205

8. L-Tyrosine:2-oxoglutarate aminotransferase (rxn00527), EC 2.6.1.1, 2.6.1.9
   2-Oxoglutarate + L-Tyrosine <-> L-Glutamate + p-hydroxyphenylpyruvate  (cytosol)
   Genes: peg.3964orpeg.913